Glycerolipid metabolism in an organism or community that the file does not name
Subsystem of 761_or_mb1_mdr_rdr_dp_mb2_lib_bz_fix (JorgeAEP/JorgeEspejel_MasterThesis), a genome-scale metabolic model of an organism or community that the file does not name. It holds 3 reactions and 9 genes.
The model file names no subsystems; reactions are grouped by the subsystem or pathway that their identifiers have in BiGG, VMH, KEGG or MetaCyc, so a group may be only a fragment of its pathway.

1. Alcohol dehydrogenase  glycerol  NADP (ALCD19y), EC 1.1.1.2, 1.1.1.21, 1.1.1.372, 1.1.1.72
   D-Glyceraldehyde + H+ + Nicotinamide adenine dinucleotide phosphate - reduced <-> Glycerol + Nicotinamide adenine dinucleotide phosphate  (cytosol)
   Genes: CMKDEE_00832 or CMKDEE_01974

2. Dihydroxyacetone kinase (DHAK), EC 2.7.1.29
   ATP + Dihydroxyacetone -> ADP + Dihydroxyacetone phosphate + H+  (cytosol)
   Genes: CMKDEE_01179 or CMKDEE_01922

3. D-Glyceraldehyde dehydrogenase (GLYALDDr), EC 1.2.1.3
   D-Glyceraldehyde + H2O + Nicotinamide adenine dinucleotide -> (R)-Glycerate + 2 H+ + Nicotinamide adenine dinucleotide - reduced  (cytosol)
   Genes: CMKDEE_00686 or CMKDEE_01534 or CMKDEE_01573 or CMKDEE_02494 or CMKDEE_04039

Genes: CMKDEE_00832, CMKDEE_01974, CMKDEE_01179, CMKDEE_01922, CMKDEE_00686, CMKDEE_01534, CMKDEE_01573, CMKDEE_02494, CMKDEE_04039